superpathway of chorismate metabolism in Bacteroides sp. CAG:770
Subsystem of 1262751.0 (lanl/friendlyNets), a genome-scale metabolic model of Bacteroides sp. CAG:770. It holds 4 reactions and 3 genes.
The model file names no subsystems; reactions are grouped by the subsystem or pathway that their identifiers have in BiGG, VMH, KEGG or MetaCyc, so a group may be only a fragment of its pathway.

1. 1,4-dihydroxy-2-naphthoate octaprenyltransferase, EC 2.5.1.74
   1-4-Dihydroxy-2-naphthoate + Farnesylfarnesylgeraniol => 2-Demethylmenaquinol 8 + CO2 + PPi  (cytosol)
   Genes: CDC66093.1

2. S-adenosylmethione:2-demthylmenaquinole methyltransferase (menaquinone 8), EC 2.1.1.163
   S-Adenosyl-L-methionine + 2-Demethylmenaquinol 8 <=> S-Adenosyl-homocysteine + H+ + Menaquinol 8  (cytosol)
   Genes: CDC65208.1

3. GTP 7,8-8,9-dihydrolase, EC 3.5.4.16
   H2O + GTP => Formate + H+ + 7,8-Dihydroneopterin 3'-triphosphate  (cytosol)
   Genes: CDC63594.1

4. 5-demethylubiquinone-8 methyltransferase, EC 2.1.1.64
   S-Adenosyl-L-methionine + 2-Octaprenyl-3-methyl-5-hydroxy-6-methoxy-1,4-benzoquinone => S-Adenosyl-homocysteine + H+ + Ubiquinol-8  (cytosol)